SRR9221913.asm1 (Gibbons-Lab/2021_microbiome_course_data): TCA cycle
Organism: an organism or community that the file does not name
3 reactions and 6 genes.
The model file names no subsystems; reactions are grouped by the subsystem or pathway that their identifiers have in BiGG, VMH, KEGG or MetaCyc, so a group may be only a fragment of its pathway.

1. 2-oxoglutarate synthase (rev) (OOR3r), EC 1.2.7.3
   2-Oxoglutarate + CoA + Oxidized ferredoxin => H+ + CO2 + Reduced ferredoxin + Succinyl-CoA  (cytosol)
   Genes: k141_52_115 and k141_52_116 and k141_52_117
   MetaNetX MNXR102196

2. Pyruvate carboxylase (PC), EC 6.4.1.1
   ATP + Bicarbonate + Pyruvate => ADP + H+ + Oxaloacetate + Phosphate  (cytosol)
   Genes: k141_53_102 or (k141_11_12 and k141_53_102)
   Rhea 20844, 20845; KEGG R00344; MetaNetX MNXR102391

3. Pyruvate dehydrogenase (dihydrolipoamide dehydrogenase) reversible (PDHcr), EC 1.8.1.4
   Dihydrolipoamide + NAD+ => H+ + Lipoamide + NADH  (cytosol)
   Genes: k141_26_54
   Rhea 33059, 33060; KEGG R01698; MetaNetX MNXR100066

Genes: k141_52_115, k141_52_116, k141_52_117, k141_53_102, k141_11_12, k141_26_54